iCdJ794_metdraw (csbl/Jenior_CdifficileGENRE_2021): Starch and sucrose metabolism
Organism: Clostridioides difficile 630
13 reactions and 16 genes.
The model file names no subsystems; reactions are grouped by the subsystem or pathway that their identifiers have in BiGG, VMH, KEGG or MetaCyc, so a group may be only a fragment of its pathway.

reaction | equation | compartment | EC | gene rule | PMID
maltose glucohydrolase | H2O + Maltose → 2 D-Glucose | cytosol | 3.2.1.20 | 272563.8.peg.3156 | -
alpha,alpha-Trehalose:orthophosphate beta-D-glucosyltransferase | Phosphate + TRHL ⇌ beta-D-Glucose 1-phosphate + D-Glucose | cytosol | 2.4.1.64 | 272563.8.peg.2303 | -
Maltose:phosphate 1-beta-D-glucosyltransferase | Maltose + Phosphate ⇌ D-Glucose + beta-D-Glucose 1-phosphate | cytosol | 2.4.1.8 | 272563.8.peg.2303 | -
alpha,alpha-Trehalose-6-phosphate phosphoglucohydrolase | H2O + Trehalose 6-phosphate ⇌ D-glucose-6-phosphate + D-Glucose | cytosol | 3.2.1.122, 3.2.1.93 | 272563.8.peg.3235 | -
Dextrin 6-alpha-D-glucanohydrolase | H2O + Starch ⇌ Amylose + D-Glucose | cytosol | 3.2.1.33 | 272563.8.peg.42 | -
beta-D-Glucose 1-phosphate 1,6-phosphomutase | beta-D-Glucose 1-phosphate ⇌ beta-D-Glucose 6-phosphate | cytosol | 5.4.2.6 | (272563.8.peg.2304 or 272563.8.peg.3273) or (272563.8.peg.2304 or 272563.8.peg.3273) | -
ATP:alpha-D-glucose-1-phosphate adenylyltransferase | Glucose-1-phosphate + ATP → PPi + ADPglucose | cytosol | 2.7.7.27 | 272563.8.peg.921 and 272563.8.peg.922 | -
cellobiose glucohydrolase | H2O + CELB → 2 beta-D-Glucose | cytosol | 3.2.1.21 | 272563.8.peg.409 or 272563.8.peg.856 | -
3-phospho-D-glyceroyl-phosphate:alpha-D-glucose-1-phosphate 6-phosphotransferase | H+ + 1,3-Bisphospho-D-glycerate + Glucose-1-phosphate ⇌ 3-Phosphoglycerate + alpha-D-glucose-1,6-biphosphate | cytosol | 2.7.1.106 | 272563.8.peg.3558 | -
Maltose-6'-phosphate 6-phosphoglucohydrolase | H2O + maltose-6-phosphate → D-Glucose + D-glucose-6-phosphate | cytosol | 3.2.1.122 | 272563.8.peg.1405 or 272563.8.peg.2631 or 272563.8.peg.3204 or 272563.8.peg.903 | -
cellobiose glucohydrolase | H2O + CELB → 2 D-Glucose | cytosol | 3.2.1.21, 3.2.1.74 | 272563.8.peg.409 or 272563.8.peg.856 | -
UDPglucose:D-fructose 2-alpha-D-glucosyltransferase | D-Fructose + UDP-glucose ⇌ Sucrose + UDP | cytosol | 2.4.1.13 | test | -
UDPglucose:D-fructose-6-phosphate 2-alpha-D-glucosyltransferase | D-fructose-6-phosphate + UDP-glucose ⇌ UDP + 6-Phosphosucrose | cytosol | 2.4.1.14 | test | -

Genes: 272563.8.peg.3156, 272563.8.peg.921, 272563.8.peg.922, 272563.8.peg.2303, 272563.8.peg.409, 272563.8.peg.856, 272563.8.peg.3558, 272563.8.peg.2304, 272563.8.peg.3273, 272563.8.peg.3235, 272563.8.peg.1405, 272563.8.peg.2631, 272563.8.peg.3204, 272563.8.peg.903, 272563.8.peg.42, test